# 2-Oxocarboxylic acid metabolism - Lactobacillus helveticus H10
KEGG pathway lhl01210
Organism: Lactobacillus helveticus H10 (Prokaryotes > Bacteria > Bacilli > Lactobacillus)
The steps and any description are KEGG's general ones. This genome's genes are matched to them by orthology.
Class: Pathway map

Reactions:
3-Methyl-2-oxobutanoic acid <=> L-Valine. L-Valine + 2-Oxoglutarate <=> 3-Methyl-2-oxobutanoic acid + L-Glutamate (R01214, EC 2.6.1.42). Catalysed by branched-chain amino acid aminotransferase: LBHH_0742.
(S)-3-Methyl-2-oxopentanoic acid <=> L-Isoleucine. L-Isoleucine + 2-Oxoglutarate <=> (S)-3-Methyl-2-oxopentanoic acid + L-Glutamate (R02199, EC 2.6.1.42). Catalysed by branched-chain amino acid aminotransferase: LBHH_0742.
L-Aspartate => 4-Phospho-L-aspartate. ATP + L-Aspartate <=> ADP + 4-Phospho-L-aspartate (R00480, EC 2.7.2.4). Catalysed by aspartate kinase: lysC2 (LBHH_0848), LBHH_1255.
4-Phospho-L-aspartate => L-Aspartate 4-semialdehyde. L-Aspartate 4-semialdehyde + Orthophosphate + NADP+ <=> 4-Phospho-L-aspartate + NADPH + H+ (R02291, EC 1.2.1.11). Catalysed by aspartate-semialdehyde dehydrogenase: LBHH_1248.
2-Oxobutanoate <=> (S)-2-Aminobutanoate. (S)-2-Aminobutanoate + 2-Oxoglutarate <=> 2-Oxobutanoate + L-Glutamate (R10991, EC 2.6.1.42). Catalysed by branched-chain amino acid aminotransferase: LBHH_0742.
4-Methyl-2-oxopentanoate <=> L-Leucine. L-Leucine + 2-Oxoglutarate <=> 4-Methyl-2-oxopentanoate + L-Glutamate (R01090, EC 2.6.1.42). Catalysed by branched-chain amino acid aminotransferase: LBHH_0742.
Links 2-Oxo-5-methylthiopentanoic acid and Homomethionine. 2-Oxo-5-methylthiopentanoic acid + L-Amino acid <=> Homomethionine + 2-Oxo acid (R08622, EC 2.6.1.-). Catalysed by branched-chain amino acid aminotransferase: LBHH_0742.
Links 2-Oxo-6-methylthiohexanoic acid and Dihomomethionine. 2-Oxo-6-methylthiohexanoic acid + L-Amino acid <=> Dihomomethionine + 2-Oxo acid (R08626, EC 2.6.1.-). Catalysed by branched-chain amino acid aminotransferase: LBHH_0742.
